SRR9220303.asm1 (Gibbons-Lab/2021_microbiome_course_data): Inorganic Ion Transport and Metabolism
Organism: an organism or community that the file does not name
45 reactions and 37 genes.
The model file names no subsystems; reactions are grouped by the subsystem or pathway that their identifiers have in BiGG, VMH, KEGG or MetaCyc, so a group may be only a fragment of its pathway.

reaction | equation | compartment | EC | gene rule | PMID
CAt6pp: Calcium / sodium antiporter (1:1) | Calcium [cytosol] + Sodium [periplasm] <=> Calcium [periplasm] + Sodium [cytosol] | several | - | - | -
CU2abcpp: Copper (Cu+2) ABC transporter (periplasm) | ATP [cytosol] + Copper [cytosol] + H2O [cytosol] => ADP [cytosol] + Copper [periplasm] + H+ [cytosol] + Phosphate [cytosol] | several | 3.6.3.4 | k141_20_9 or k141_62_16 | -
FE2abcpp: Iron (II) transport via ABC system (periplasm) | ATP [cytosol] + Fe2+ [periplasm] + H2O [cytosol] => ADP [cytosol] + Fe2+ [cytosol] + H+ [cytosol] + Phosphate [cytosol] | several | - | k141_19_2 or k141_61_40 | -
FE2t2pp: Iron (II) transport in via proton symport (periplasm) | Fe2+ [periplasm] + H+ [periplasm] => Fe2+ [cytosol] + H+ [cytosol] | several | - | k141_20_172 | -
FE3DCITabcpp: Iron transport from ferric-dicitrate via ABC system (periplasm) | ATP [cytosol] + Fe(III)dicitrate [periplasm] + H2O [cytosol] => ADP [cytosol] + 2 Citrate [cytosol] + Iron (Fe3+) [cytosol] + H+ [cytosol] + Phosphate [cytosol] | several | - | k141_49_9 or k141_72_13 or k141_74_7 | -
FE3abcpp: Iron (III) transport via ABC system (periplasm to cytoplasm) | ATP [cytosol] + Iron (Fe3+) [periplasm] + H2O [cytosol] => ADP [cytosol] + Iron (Fe3+) [cytosol] + H+ [cytosol] + Phosphate [cytosol] | several | 3.6.3.30 | k141_20_84 | -
FEENTERabcpp: Fe-enterobactin transport via ABC system (periplasm) | ATP [cytosol] + Fe-enterobactin [periplasm] + H2O [cytosol] => ADP [cytosol] + Fe-enterobactin [cytosol] + H+ [cytosol] + Phosphate [cytosol] | several | 3.6.3.34 | - | -
FEENTERR1: Fe-enterobactin reduction (Fe(III)-unloading) | FADH2 + 2 Fe-enterobactin => 2 Enterochelin + FAD + 2 Fe2+ + 2 H+ | cytosol | - | - | -
FEENTERtex: Enterochelin transport (secretion periplasm) | Enterochelin [periplasm] + H+ [periplasm] => Enterochelin [extracellular space] + H+ [cytosol] | several | - | - | -
H2SO: Hydrogen sulfide oxidation | Hydrogen sulfide + 2 O2 => 2 H+ + Sulfate | cytosol | - | none (spontaneous) | -
HG2abcpp: Mercury (Hg+2) ABC transporter (periplasm) | ATP [cytosol] + H2O [cytosol] + Mercury charged 2 [cytosol] => ADP [cytosol] + H+ [cytosol] + Mercury charged 2 [periplasm] + Phosphate [cytosol] | several | - | k141_62_16 | -
Kt2pp: Potassium transport in via proton symport (periplasm) | H+ [periplasm] + Potassium [periplasm] => H+ [cytosol] + Potassium [cytosol] | several | - | k141_32_12 | -
MG2uabcpp: Magnesium (Mg+2) ABC transporter (ubtake, periplasm) | ATP [cytosol] + H2O [cytosol] + Magnesium [periplasm] => ADP [cytosol] + H+ [cytosol] + Magnesium [cytosol] + Phosphate [cytosol] | several | 3.6.3.2 | k141_11_11 or k141_8_16 | -
NAt3_2pp: Sodium proton antiporter (H:NA is 2) (periplasm) | 2 H+ [periplasm] + Sodium [cytosol] => 2 H+ [cytosol] + Sodium [periplasm] | several | - | k141_61_24 | -
NH4tpp: Ammonia reversible transport (periplasm) | Ammonium [periplasm] <=> Ammonium [cytosol] | several | - | k141_39_95 (can also be spontaneous) | -
O2tpp: O2 transport via diffusion (periplasm) | O2 [periplasm] <=> O2 [cytosol] | several | - | none (spontaneous) | -
PIt2rpp: Phosphate reversible transport via symport (periplasm) | H+ [periplasm] + Phosphate [periplasm] => H+ [cytosol] + Phosphate [cytosol] | several | - | k141_61_63 | -
PIuabcpp: Phosphate transport via ABC system (uptake, periplasm) | ATP [cytosol] + H2O [cytosol] + Phosphate [periplasm] => ADP [cytosol] + H+ [cytosol] + 2 Phosphate [cytosol] | several | 3.6.3.27 | (k141_20_110 and k141_20_112) or (k141_20_110 and k141_20_111 and k141_20_112) or (k141_20_109 and k141_20_110 and k141_20_111 and k141_20_112) | -
SALCHS4FEabcpp: Salmochelin S4 Fe III transport via ABC system periplasm | ATP [cytosol] + H2O [cytosol] + Salmochelin-S4-Fe-III [periplasm] => ADP [cytosol] + H+ [cytosol] + Phosphate [cytosol] + Salmochelin-S4-Fe-III [cytosol] | several | - | - | -
SALCHS4FER1: Salmochelin S4 Fe III reduction Fe III unloading | FADH2 + 2 Salmochelin-S4-Fe-III => FAD + 2 Fe2+ + 4 H+ + 2 Salmochelin-S4 | cytosol | - | - | -
SALCHS4tex: Salmochelin S4 transport secretion periplasm | H+ [periplasm] + Salmochelin-S4 [periplasm] => H+ [cytosol] + Salmochelin-S4 [extracellular space] | several | - | - | -
SELTt: Selenite transport via diffusion, cytosol | Selenite [extracellular space] <=> Selenite [cytosol] | several | - | - | -
SELabcpp: Selenatenate transport via ABC system (periplasm) | ATP [cytosol] + H2O [cytosol] + Selenate [periplasm] => ADP [cytosol] + H+ [cytosol] + Phosphate [cytosol] + Selenate [cytosol] | several | - | k141_19_2 or k141_20_84 or k141_75_142 or (k141_1_64 and k141_20_84) | -
SELt | Selenate [extracellular space] <=> Selenate [cytosol] | several | - | - | -
SELtpp: Selenate transport via proton symport (periplasm) | 2 H+ [periplasm] + Selenate [periplasm] => 2 H+ [cytosol] + Selenate [cytosol] | several | - | k141_75_142 | -
SLNTabcpp: Selenite ABC transporter (periplasm) | ATP [cytosol] + H2O [cytosol] + Selenite [periplasm] => ADP [cytosol] + H+ [cytosol] + Phosphate [cytosol] + Selenite [cytosol] | several | - | k141_75_142 | -
SLNTtpp: Selenite transport via proton symport (periplasm) | H+ [periplasm] + Selenite [periplasm] => H+ [cytosol] + Selenite [cytosol] | several | - | k141_75_142 | -
SULabcpp: Sulfate transport via ABC system (periplasm) | ATP [cytosol] + H2O [cytosol] + Sulfate [periplasm] => ADP [cytosol] + H+ [cytosol] + Phosphate [cytosol] + Sulfate [cytosol] | several | 3.6.3.25 | k141_20_84 or k141_39_106 or k141_75_142 or (k141_1_64 and k141_20_84) | -
TSULabcpp: Thiosulfate transport via ABC system (periplasm) | ATP [cytosol] + H2O [cytosol] + Thiosulfate [periplasm] => ADP [cytosol] + H+ [cytosol] + Phosphate [cytosol] + Thiosulfate [cytosol] | several | 3.6.3.25 | k141_20_84 or k141_75_142 or (k141_1_64 and k141_20_84) | -
CD2abcpp: Cadmium (Cd+2) ABC transporter (periplasm) | ATP [cytosol] + Cadmium [cytosol] + H2O [cytosol] => ADP [cytosol] + Cadmium [periplasm] + H+ [cytosol] + Phosphate [cytosol] | several | 3.6.3.3, 3.6.3.46 | k141_20_9 or k141_62_16 | -
CD2tpp: Cadmium (+2) transport in via permease (no H+) | Cadmium [periplasm] => Cadmium [cytosol] | several | - | - | -
CD2t3pp: Cadmium (Cd+2) transport out via proton antiport (periplasm) | Cadmium [cytosol] + H+ [periplasm] => Cadmium [periplasm] + H+ [cytosol] | several | - | k141_1_87 | -
CLt3_2pp: Chloride transport out via proton antiport (2:1) (periplasm) | 2 Chloride [cytosol] + H+ [periplasm] => 2 Chloride [periplasm] + H+ [cytosol] | several | - | k141_61_19 or k141_62_10 | -
CLtipp: Chloride ion transport in via diffusion (periplasm) | Chloride [periplasm] => Chloride [cytosol] | several | - | k141_62_10 | -
COBALT2abcpp: Cobalt (Co+2) ABC transporter (periplasm) | ATP [cytosol] + Co2+ [cytosol] + H2O [cytosol] => ADP [cytosol] + Co2+ [periplasm] + H+ [cytosol] + Phosphate [cytosol] | several | - | k141_62_16 or (k141_20_125 and k141_43_7) | -
Cobalt2abcppI: Cobalt II transport via ABC system periplasm I | ATP [cytosol] + Co2+ [periplasm] + H2O [cytosol] => ADP [cytosol] + Co2+ [cytosol] + H+ [cytosol] + Phosphate [cytosol] | several | - | k141_65_9 or k141_75_77 or (k141_20_125 and k141_43_7) | -
COBALT2t3pp: Cobalt (Co+2) transport out via proton antiport (periplasm) | Co2+ [cytosol] + H+ [periplasm] => Co2+ [periplasm] + H+ [cytosol] | several | - | k141_1_87 | -
MN2t3pp: Manganese (Mn+2) transport out via proton antiport (periplasm) | H+ [periplasm] + Manganese [cytosol] => H+ [cytosol] + Manganese [periplasm] | several | - | k141_1_87 | -
MNabc_1: Manganese Mn2 transport via ABC system periplasm | ATP [cytosol] + H2O [cytosol] + Manganese [periplasm] => ADP [cytosol] + H+ [cytosol] + Manganese [cytosol] + Phosphate [cytosol] | several | 3.6.3.35 | k141_19_2 or k141_75_45 or (k141_19_1 and k141_19_2) | -
NI2abcpp: Nickle (Ni+2) ABC transporter (periplasm) | ATP [cytosol] + H2O [cytosol] + Nickel [cytosol] => ADP [cytosol] + H+ [cytosol] + Nickel [periplasm] + Phosphate [cytosol] | several | 3.6.3.24 | k141_62_16 | -
NI2uabcpp: Nickel transport via ABC system (uptake, periplasm) | ATP [cytosol] + H2O [cytosol] + Nickel [periplasm] => ADP [cytosol] + H+ [cytosol] + Nickel [cytosol] + Phosphate [cytosol] | several | 3.6.3.24 | k141_1_1 or k141_65_10 or k141_8_16 or (k141_20_125 and k141_43_7) or (k141_8_23 and k141_8_24) or (k141_61_83 and k141_75_167 and k141_8_23) or (k141_61_83 and k141_8_23 and k141_8_24) | -
NI2t3pp: Nickle (Ni+2) transport out via proton antiport (periplasm) | H+ [periplasm] + Nickel [cytosol] => H+ [cytosol] + Nickel [periplasm] | several | - | k141_1_87 | -
ZN2abcpp: Zinc (Zn+2) ABC transporter, efflux (periplasm) | ATP [cytosol] + H2O [cytosol] + Zinc [cytosol] => ADP [cytosol] + H+ [cytosol] + Phosphate [cytosol] + Zinc [periplasm] | several | 3.6.3.5 | k141_20_9 or k141_62_16 | -
ZNabcpp: Zinc (Zn+2) transport via ABC system (periplasm) | ATP [cytosol] + H2O [cytosol] + Zinc [periplasm] => ADP [cytosol] + H+ [cytosol] + Phosphate [cytosol] + Zinc [cytosol] | several | 3.6.3.5 | k141_19_2 or k141_49_9 or k141_72_13 or k141_74_7 or (k141_19_1 and k141_19_2) | -
ZN2t3pp: Zinc (Zn+2) transport out via proton antiport (periplasm) | H+ [periplasm] + Zinc [cytosol] => H+ [cytosol] + Zinc [periplasm] | several | - | k141_1_87 | -

Genes: k141_20_9, k141_62_16, k141_1_87, k141_61_19, k141_62_10, k141_20_125, k141_43_7, k141_65_9, k141_75_77, k141_19_2, k141_61_40, k141_20_172, k141_49_9, k141_72_13, k141_74_7, k141_20_84, k141_32_12, k141_11_11, k141_8_16, k141_75_45, k141_19_1, k141_61_24, k141_39_95, k141_1_1, k141_65_10, k141_8_23, k141_8_24, k141_61_83, k141_75_167, k141_61_63, k141_20_110, k141_20_112, k141_20_111, k141_20_109, k141_75_142, k141_1_64, k141_39_106